Folate biosynthesis in Corynebacterium urealyticum DSM 7111
Subsystem of 1267754.3 (emmamglass/PATHGENN), a genome-scale metabolic model of Corynebacterium urealyticum DSM 7111. It holds 13 reactions and 14 genes.
The model file names no subsystems; reactions are grouped by the subsystem or pathway that their identifiers have in BiGG, VMH, KEGG or MetaCyc, so a group may be only a fragment of its pathway.
Identifiers like lhf:JCM16775_0489 are KEGG genes, often of other species, which seem to stand in for this genome's matching genes.

- H2O + GTP -> Formamidopyrimidine nucleoside triphosphate + H+ in the cytosol. Gtp 8,9-Hydrolase (EC 3.5.4.16), encoded by lhf:JCM16775_0489 or cur:cu1701.
- H2O + Formamidopyrimidine nucleoside triphosphate <-> 2,5-Diaminopyrimidine nucleoside triphosphate + Formate + H+ in the cytosol. Formamidopyrimidine Nucleoside Triphosphate Amidohydrolase (EC 3.5.4.16), encoded by lhf:JCM16775_0489 or cur:cu1701.
- 2,5-Diaminopyrimidine nucleoside triphosphate <-> 2,5-Diamino-6-(5'-triphosphoryl-3',4'-trihydroxy-2'-oxopentyl)- amino-4-oxopyrimidine in the cytosol. 2,5-Diaminopyrimidine Nucleoside Triphosphate Mutase (EC 3.5.4.16), encoded by lhf:JCM16775_0489 or cur:cu1701.
- 2,5-Diamino-6-(5'-triphosphoryl-3',4'-trihydroxy-2'-oxopentyl)- amino-4-oxopyrimidine -> 7,8-Dihydroneopterin 3'-triphosphate + H2O in the cytosol. 2-Amino-4-Hydroxy-6-(Erythro-1,2,3-Trihydroxypropyl) Dihydropteridine Triphosphate Hydrolase (EC 3.5.4.16), encoded by lhf:JCM16775_0489 or cur:cu1701.
- 3 H2O + 7,8-Dihydroneopterin 3'-triphosphate -> 3 Phosphate + 2 H+ + Dihydroneopterin in the cytosol. 2-Amino-4-Hydroxy-6-(Erythro-1,2,3-Trihydroxypropyl) Dihydropteridine Triphosphate Phosphohydrolase (Alkaline Optimum) (EC 3.1.3.1), encoded by cur:cu1638.
- Dihydroneopterin <-> Glycolaldehyde + 6-hydroxymethyl dihydropterin in the cytosol. Dihydroneopterin Aldolase (EC 4.1.2.25), encoded by cur:cu1699.
- 6-hydroxymethyl dihydropterin + ATP <-> 2-Amino-4-hydroxy-6-hydroxymethyl-7-8-dihydropteridinediphosphate + AMP + 2 H+ in the cytosol. 2-amino-4-hydroxy-6-hydroxymethyldihydropteridine diphosphokinase (EC 2.7.6.3), encoded by cur:cu1698.
- ABEE + 2-Amino-4-hydroxy-6-hydroxymethyl-7-8-dihydropteridinediphosphate -> PPi + Dihydropteroate in the cytosol. (2-amino-4-hydroxy-7,8-dihydropteridin-6-yl)methyl-diphosphate:4-aminobenzoate 2-amino-4-hydroxydihydropteridine-6-methenyltransferase (EC 2.5.1.15), encoded by cur:cu1700.
- Dihydropteroate + ATP + L-Glutamate -> ADP + Phosphate + H+ + Dihydrofolate in the cytosol. 7,8-dihydrofolate synthetase (EC 6.3.2.12, 6.3.2.17), encoded by cua:CU7111_1354.
- ABEE + 6-hydroxymethyl dihydropterin <-> H2O + Dihydropteroate in the cytosol. 2-Amino-4-hydroxy-6-hydroxymethyl-7,8-dihydropteridine:4- (EC 2.5.1.15), encoded by cur:cu1700.
- L-Glutamine + Chorismate <-> ADC + L-Glutamate in the cytosol. Aminodeoxychorismate Synthase (EC 2.6.1.85), encoded by cua:CU7111_0047 or are:AL755_20565 or cur:cu0053 or rha:RHA1_ro06665.
- ADC -> ABEE + Pyruvate + H+ in the cytosol. Aminodeoxychorismate Lyase (EC 4.1.3.38), encoded by cua:CU7111_1553.
- H2O + GTP -> 8-amino-2,12,12-trihydroxy-4,4a,5a,6,9,10,11,11a,12,12a-decahydro-[1,3,2]dioxaphosphinino[4',5':5,6]pyrano[3,2-g]pteridine 2-oxide + PPi + H+ in the cytosol. Molybdenum Cofactor Biosynthesis Protein 1 (EC 4.1.99.18), encoded by mtuh:I917_06110 or cua:CU7111_0690.

Genes: lhf:JCM16775_0489, cur:cu1701, cur:cu1698, cua:CU7111_0047, are:AL755_20565, cur:cu0053, rha:RHA1_ro06665, mtuh:I917_06110, cua:CU7111_0690, cua:CU7111_1354, cur:cu1699, cua:CU7111_1553, cur:cu1700, cur:cu1638